Medicago_truncatula_SEED_model (dengxiao01/model_contorl): genome-scale metabolic model of Medicago truncatula
File Mtruncatula-Mt4.0v1.sbml in the GitHub repository dengxiao01/model_contorl.

The model has 1121 reactions, 1179 metabolites and 847 genes. Metabolites by compartment: stroma_0 349, cytosol_0 331, mitochondria_0 185, peroxisome_0 118, endoplasmic_Reticulum_0 62, nucleus_0 54, extracellular_0 30, vacuole_0 24, Golgi_0 13, cell_Wall_0 12, mitochondria_IMMem_0 1.
The model file names no subsystems; reactions are grouped by the subsystem or pathway that their identifiers have in BiGG, VMH, KEGG or MetaCyc, so a group may be only a fragment of its pathway.

Subsystems (reactions, genes):
- Transport: 248, 44
- Reactions with no subsystem: 59, 46
- Pyrimidine metabolism: 59, 36
- Purine metabolism: 46, 32
- Glycolysis / Gluconeogenesis: 45, 97
- Phenylpropanoid biosynthesis: 32, 31
- Cysteine and methionine metabolism: 25, 42
- Arginine and proline metabolism: 25, 15
- Fatty acid biosynthesis: 25, 26
- Glycine, serine and threonine metabolism: 24, 33
- Terpenoid backbone biosynthesis: 24, 25
- Nicotinate and nicotinamide metabolism: 22, 15
- Alanine, aspartate and glutamate metabolism: 21, 30
- Ubiquinone and other terpenoid-quinone biosynthesis: 21, 20
- Phenylalanine, tyrosine and tryptophan biosynthesis: 18, 28
- Exchange and demand reactions: 18, 0
- Pentose phosphate pathway: 17, 19
- Citrate cycle (TCA cycle): 16, 21
- Glyoxylate and dicarboxylate metabolism: 15, 25
- Riboflavin metabolism: 15, 9
- Vitamin B6 metabolism: 14, 3
- One carbon pool by folate: 14, 17
- Folate biosynthesis: 14, 3
- superpathway of fatty acid biosynthesis II (plant): 12, 12
- Thiamine metabolism: 11, 12
- Starch and sucrose metabolism: 10, 29
- Histidine metabolism: 10, 8
- Pantothenate and CoA biosynthesis: 9, 8
- long-chain fatty acid activation: 9, 11
- Valine, leucine and isoleucine degradation: 9, 3
- Valine, leucine and isoleucine biosynthesis: 8, 10
- Carbon fixation in photosynthetic organisms: 7, 23
- Glutathione metabolism: 7, 4
- Phenylalanine metabolism: 7, 20
- Pyruvate metabolism: 6, 9
- suberin monomers biosynthesis: 6, 5
- C4 photosynthetic carbon assimilation cycle, NADP-ME type: 6, 0
- Cutin, suberine and wax biosynthesis: 6, 2
- fatty acid elongation -- saturated: 6, 3
- (aminomethyl)phosphonate degradation: 5, 9
- Lysine biosynthesis: 5, 6
- oleate biosynthesis I (plants): 5, 15
- oxygenic photosynthesis: 5, 35
- superpathway of acetyl-CoA biosynthesis: 5, 5
- Pentose and glucuronate interconversions: 4, 9
- Sulfur metabolism: 4, 3
- Flavonoid biosynthesis: 4, 26
- C4 photosynthetic carbon assimilation cycle, NAD-ME type: 4, 0
- 2-oxoisovalerate decarboxylation to isobutanoyl-CoA: 4, 4
- ubiquinol-9 biosynthesis (prokaryotic): 4, 2
- superpathway of branched chain amino acid biosynthesis: 4, 3
- NAD/NADH phosphorylation and dephosphorylation: 3, 2
- Nitrogen metabolism: 3, 4
- Cyanoamino acid metabolism: 3, 3
- Biotin metabolism: 3, 2
- ophiobolin F biosynthesis: 3, 2
- octane oxidation: 3, 11
- fatty acid salvage: 3, 11
- heterolactic fermentation: 3, 2
- phytyl diphosphate biosynthesis: 3, 1
- cis-vaccenate biosynthesis: 3, 8
- 2-oxoglutarate decarboxylation to succinyl-CoA: 3, 5
- L-methionine biosynthesis I: 3, 2
- ubiquinol-9 biosynthesis (eukaryotic): 3, 3
- chlorophyll a biosynthesis II: 3, 1
- monolignol glucosides biosynthesis: 3, 0
- gamma-linolenate biosynthesis II (animals): 3, 11
- molybdenum cofactor biosynthesis: 3, 2
- thioredoxin pathway: 3, 2
- C4 photosynthetic carbon assimilation cycle, PEPCK type: 3, 0
- itaconate biosynthesis I: 3, 0
- Fatty Acid Degradation: 2, 5
- Glycerophospholipid metabolism: 2, 5
- Amino sugar and nucleotide sugar metabolism: 2, 6
- Galactose metabolism: 2, 9
- Ascorbate and aldarate metabolism: 2, 2
- Fructose and mannose metabolism: 2, 3
- biotin biosynthesis I: 2, 5
- superpathway of purine nucleotides de novo biosynthesis II: 2, 7
- pyrimidine deoxyribonucleotides de novo biosynthesis III: 2, 7
- L-methionine biosynthesis II (plants): 2, 2
- superpathway of ammonia assimilation (plants): 2, 1
- pyridoxal 5'-phosphate biosynthesis II: 2, 2
- phylloquinol biosynthesis: 2, 1
- cutin biosynthesis: 2, 2
- thiazole biosynthesis III (eukaryotes): 2, 2
- assimilatory sulfate reduction II: 2, 1
- ribose phosphorylation: 2, 0
- sucrose degradation II (sucrose synthase): 2, 7
- pyruvate fermentation to ethanol II: 1, 6
- superpathway of chorismate metabolism: 1, 2
- S-methyl-L-methionine cycle: 1, 1
- Fatty acid elongation: 1, 2
- N-glucosylnicotinate metabolism: 1, 0
- Synthesis and degradation of ketone bodies: 1, 2
- Tyrosine metabolism: 1, 2
- L-lysine biosynthesis I: 1, 5
- beta-Alanine metabolism: 1, 1
- ATP biosynthesis: 1, 6
- superpathway of histidine, purine, and pyrimidine biosynthesis: 1, 1
- sporopollenin precursors biosynthesis: 1, 2
- Biosynthesis of unsaturated fatty acids: 1, 2
- glycerol-3-phosphate to cytochrome bo oxidase electron transfer: 1, 2
- L-methionine salvage from L-homocysteine: 1, 3
- aerobic respiration I (cytochrome c): 1, 4
- superpathway of cytosolic glycolysis (plants), pyruvate dehydrogenase and TCA cycle: 1, 5
- nitrate reduction II (assimilatory): 1, 1
- mannitol degradation II: 1, 4
- mixed acid fermentation: 1, 4
- plastoquinol-9 biosynthesis I: 1, 1
- UDP-beta-L-arabinose biosynthesis II (from beta-L-arabinose): 1, 2
- luteolin biosynthesis: 1, 4
- pyridine nucleotide cycling (plants): 1, 2
- methylerythritol phosphate pathway II: 1, 1
- 5'-deoxyadenosine degradation I: 1, 0

Biomass reaction Plant Leaf Core auto biomass: 30 H2O [cytosol_0] + 30.027 ATP [cytosol_0] + 0.0003 NAD [cytosol_0] + 0.00015 NADH [cytosol_0] + 0.0001 NADPH [cytosol_0] + 0.00013 NADP [cytosol_0] + 0.000136 CoA [cytosol_0] + 0.0001 FAD [cytosol_0] + 0.0001 Pyridoxal phosphate [cytosol_0] + 0.000543 S-Adenosyl-L-methionine [cytosol_0] + 0.13 L-Glutamate [cytosol_0] + 0.0757 Oxaloacetate [cytosol_0] + 0.15 Glycine [cytosol_0] + 0.161 L-Alanine [cytosol_0] + 0.026 GTP [cytosol_0] + 0.096 L-Lysine [cytosol_0] + 0.098 L-Aspartate [cytosol_0] + 0.0001 FMN [cytosol_0] + 0.11 L-Arginine [cytosol_0] + 0.026 CTP [cytosol_0] + 0.071 L-Glutamine [cytosol_0] + 0.1 L-Serine [cytosol_0] + 0.0001 TPP [cytosol_0] + 0.049 L-Methionine [cytosol_0] + 0.027 UTP [cytosol_0] + 0.024 L-Tryptophan [cytosol_0] + 0.074 L-Phenylalanine [cytosol_0] + 0.049 L-Tyrosine [cytosol_0] + 0.13 Glycerol-3-phosphate [cytosol_0] + 0.029 L-Cysteine [cytosol_0] + 0.0001 Tetrahydrofolate [cytosol_0] + 0.21 Cl- [cytosol_0] + 0.0001 BIOT [cytosol_0] + 0.172 L-Leucine [cytosol_0] + 0.03 dATP [cytosol_0] + 0.038 L-Histidine [cytosol_0] + 0.0001 5-10-Methylenetetrahydrofolate [cytosol_0] + 0.096 L-Proline [cytosol_0] + 0.037 L-Malate [cytosol_0] + 0.056 L-Asparagine [cytosol_0] + 0.013 Citrate [cytosol_0] + 0.127 L-Valine [cytosol_0] + 0.039 L-Lactate [cytosol_0] + 0.096 L-Threonine [cytosol_0] + 0.766 UDP-xylose [cytosol_0] + 0.0001 10-Formyltetrahydrofolate [cytosol_0] + 0.307 K+ [cytosol_0] + 0.329 Palmitate [cytosol_0] + 0.026 dGTP [cytosol_0] + 0.083 L-Isoleucine [cytosol_0] + 0.086 cis-Aconitate [cytosol_0] + 0.0001 5-Methyltetrahydrofolate [cytosol_0] + 0.0001 5-10-Methenyltetrahydrofolate [cytosol_0] + 0.026 dCTP [cytosol_0] + 0.03 TTP [cytosol_0] + 0.015 Oleate [cytosol_0] + 0.55 4-Coumarate [cytosol_0] + 0.001 Phosphopantetheine [cytosol_0] + 0.076 Ferulate [cytosol_0] + 0.011 ocdca [cytosol_0] + 0.0001 5-Formyltetrahydrofolate [cytosol_0] + 0.000975 Phytonadiol [stroma_0] + 0.0377 beta-D-Ribofuranose [cytosol_0] + 0.000155 Plastoquinol-9 [cytosol_0] + 1.59 ALPHA-D-GLUCOSE [cytosol_0] + 0.0001 2,3-dimethoxy-5-methyl-6-[(2E,6E,10E,14E,18E,22E,26E,30E)-3,7,11,15,19,23,27,31,35-nonamethylhexatriaconta-2,6,10,14,18,22,26,30,34-nonaen-1-yl]benzene-1,4-diol [cytosol_0] + 0.2271 FRUCTOSE [cytosol_0] => 30 ADP [cytosol_0] + 30 Phosphate [cytosol_0] + 0.218 PPi [cytosol_0] + 0.766 UDP [cytosol_0] + 30 H+ [cytosol_0] + Biomass [cytosol_0]

Biomass reaction Plant Leaf auto biomass: 30 H2O [cytosol_0] + 30.027 ATP [cytosol_0] + 0.0003 NAD [cytosol_0] + 0.00015 NADH [cytosol_0] + 0.0001 NADPH [cytosol_0] + 0.00013 NADP [cytosol_0] + 0.000136 CoA [cytosol_0] + 0.0001 FAD [cytosol_0] + 0.0001 Pyridoxal phosphate [cytosol_0] + 0.000543 S-Adenosyl-L-methionine [cytosol_0] + 0.13 L-Glutamate [cytosol_0] + 0.0757 Oxaloacetate [cytosol_0] + 0.15 Glycine [cytosol_0] + 0.161 L-Alanine [cytosol_0] + 0.026 GTP [cytosol_0] + 0.096 L-Lysine [cytosol_0] + 0.098 L-Aspartate [cytosol_0] + 0.0001 FMN [cytosol_0] + 0.11 L-Arginine [cytosol_0] + 0.026 CTP [cytosol_0] + 0.071 L-Glutamine [cytosol_0] + 0.1 L-Serine [cytosol_0] + 0.0001 TPP [cytosol_0] + 0.0066 L-Ascorbate [cytosol_0] + 0.049 L-Methionine [cytosol_0] + 0.027 UTP [cytosol_0] + 0.024 L-Tryptophan [cytosol_0] + 0.074 L-Phenylalanine [cytosol_0] + 0.049 L-Tyrosine [cytosol_0] + 0.13 Glycerol-3-phosphate [cytosol_0] + 0.029 L-Cysteine [cytosol_0] + 0.0001 Tetrahydrofolate [cytosol_0] + 0.21 Cl- [cytosol_0] + 0.0001 BIOT [cytosol_0] + 0.172 L-Leucine [cytosol_0] + 0.03 dATP [cytosol_0] + 0.038 L-Histidine [cytosol_0] + 0.0001 5-10-Methylenetetrahydrofolate [cytosol_0] + 0.096 L-Proline [cytosol_0] + 0.037 L-Malate [cytosol_0] + 0.056 L-Asparagine [cytosol_0] + 0.013 Citrate [cytosol_0] + 0.127 L-Valine [cytosol_0] + 0.039 L-Lactate [cytosol_0] + 0.096 L-Threonine [cytosol_0] + 0.766 UDP-xylose [cytosol_0] + 0.0001 10-Formyltetrahydrofolate [cytosol_0] + 0.307 K+ [cytosol_0] + 0.329 Palmitate [cytosol_0] + 0.026 dGTP [cytosol_0] + 0.083 L-Isoleucine [cytosol_0] + 0.086 cis-Aconitate [cytosol_0] + 0.0001 5-Methyltetrahydrofolate [cytosol_0] + 0.0001 5-10-Methenyltetrahydrofolate [cytosol_0] + 0.026 dCTP [cytosol_0] + 0.03 TTP [cytosol_0] + 0.015 Oleate [cytosol_0] + 0.55 4-Coumarate [cytosol_0] + 0.001 Phosphopantetheine [cytosol_0] + 0.076 Ferulate [cytosol_0] + 0.011 ocdca [cytosol_0] + 0.0026 beta-Carotene [cytosol_0] + 0.00033 Vitamin E [cytosol_0] + 0.0001 5-Formyltetrahydrofolate [cytosol_0] + 0.000975 Phytonadiol [stroma_0] + 0.0377 beta-D-Ribofuranose [cytosol_0] + 0.000155 Plastoquinol-9 [cytosol_0] + 1.59 ALPHA-D-GLUCOSE [cytosol_0] + 0.0001 2,3-dimethoxy-5-methyl-6-[(2E,6E,10E,14E,18E,22E,26E,30E)-3,7,11,15,19,23,27,31,35-nonamethylhexatriaconta-2,6,10,14,18,22,26,30,34-nonaen-1-yl]benzene-1,4-diol [cytosol_0] + 0.2271 FRUCTOSE [cytosol_0] => 30 ADP [cytosol_0] + 30 Phosphate [cytosol_0] + 0.218 PPi [cytosol_0] + 0.766 UDP [cytosol_0] + 30 H+ [cytosol_0] + Biomass [cytosol_0]